Tyrosine metabolism in Bacillus thuringiensis serovar thuringiensis str T01001
Subsystem of AGORA2 Bacillus thuringiensis serovar thuringiensis str T01001, a genome-scale metabolic model of Bacillus thuringiensis serovar thuringiensis str T01001, version 2.01. It holds 6 reactions and 21 genes.

reaction | equation | compartment | EC | gene rule | PMID
34DHOXPEGOX: 3, 4-Dihydroxyphenylethyleneglycol:NAD+ Oxidoreductase | 3,4-Dihydroxymandelaldehyde + H+ + NADH <=> 3,4-Dihydroxyphenylethyleneglycol + NAD+ | cytosol | 1.1.1.1 | g.2101.peg.3492 or g.2101.peg.3235 or g.2101.peg.5153 | -
PPND: prephenate dehydrogenase | NAD+ + Prephenate => 3-(4-hydroxyphenyl)pyruvate + CO2 + NADH | cytosol | 1.3.1.12 | 527025.3.4496_15.peg | -
34HPPOR: 4-Hydroxyphenylpyruvate:Oxygen Oxidoreductase | 3-(4-hydroxyphenyl)pyruvate + O2 => CO2 + homogentisate | cytosol | 1.13.11.27 | g.2101.peg.4956 or g.2101.peg.4956 | -
HGNTOR: Homogentisate:Oxygen 1, 2-Oxidoreductase (Decyclizing) | homogentisate + O2 => 4-maleylacetoacetate + H+ | cytosol | 1.13.11.5 | g.2101.peg.4124 | -
TYRTA: Tyrosine Transaminase | 2-Oxoglutarate + L-tyrosine <=> 3-(4-hydroxyphenyl)pyruvate + L-glutamate | cytosol | 2.6.1.1, 2.6.1.5, 2.6.1.57, 2.6.1.9 | 527025.3.1864_21.peg or 527025.3.2022_21.peg or 527025.3.204_21.peg or 527025.3.2216_21.peg or 527025.3.3168_17_20.peg or 527025.3.3168_17_20.peg or 527025.3.3194_16_21.peg or 527025.3.3194_16_21.peg or 527025.3.3590_21.peg or 527025.3.4140_21.peg or 527025.3.4164_21.peg or 527025.3.4290_21.peg or 527025.3.4369_21.peg or 527025.3.4495_17_20.peg or 527025.3.4495_17_20.peg or 527025.3.4743_21.peg or 527025.3.5400_21.peg | -
PPND2: PrephenateNADP+ oxidoreductase(decarboxylating) | NADP+ + Prephenate => 3-(4-hydroxyphenyl)pyruvate + CO2 + NADPH | cytosol | 1.3.1.13 | g.2101.peg.3465 | -